One subsystem of lane122s000601_bin.4.o (franciscozorrilla/soil_auxo), a genome-scale metabolic model of an organism or community that the file does not name: 14 reactions and 1 gene.
The model file names no subsystems; reactions are grouped by the subsystem or pathway that their identifiers have in BiGG, VMH, KEGG or MetaCyc, so a group may be only a fragment of its pathway.

- FAD + Hexadecenoyl-CoA (n-C16:1CoA) <-> FADH2 + (E)-hexadec-2-enoyl-CoA in the cytosol. Acyl CoA dehydrogenase  cis hexadec 9 enoyl CoA, no gene assigned.
- S 3 hydroxy 9Z hexadecenyl CoA <-> H2O + (E)-hexadec-2-enoyl-CoA in the cytosol. 3 hydroxyacyl CoA dehydratase  3 hydroxy  9Z  hexadecenyl CoA, no gene assigned.
- H+ + NADPH + O2 + Stearoyl-CoA (n-C18:0CoA) -> 2 H2O + NADP+ + Octadecenoyl-CoA (n-C18:1CoA) in the cytosol. Stearoyl CoA desaturase  n C180CoA   n C181CoA (EC 1.14.19.1), no gene assigned.
- ATP + CoA + Hexanoate (n-C6:0) -> AMP + Hexanoyl-CoA (n-C6:0CoA) + Diphosphate in the cytosol. Fatty acid  CoA ligase  hexanoate, no gene assigned.
- S 3 hydroxy 9Z hexadecenyl CoA + NAD+ -> 3 oxo 9Z hexadecenyl CoA + H+ + NADH in the cytosol. 3 hydroxyacyl CoA dehydrogenase  3 oxo  9Z  hexadecenyl CoA, no gene assigned.
- 3 oxo 9Z hexadecenyl CoA + CoA -> Acetyl-CoA + Tetradecenoyl-CoA (n-C14:1CoA) in the cytosol. Acetyl CoA C acyltransferase  cis tetradec 7 enoyl CoA, no gene assigned.
- Acetyl-CoA + 8 H+ + 3 Malonyl CoA + 6 NADPH -> 3 CO2 + 4 CoA + 2 H2O + 6 NADP+ + Octanoate (n-C8:0) in the cytosol. Fatty acid synthase  n C80   lumped reaction (EC 2.3.1.85), encoded by k141_473036_flag_1_multi_4_9991_len_18522_17.
- 3 H+ + Malonyl CoA + 2 NADPH + Octanoate (n-C8:0) -> CO2 + CoA + Decanoate (n-C10:0) + H2O + 2 NADP+ in the cytosol. Fatty acid synthase  n C100 (EC 2.3.1.85), encoded by k141_473036_flag_1_multi_4_9991_len_18522_17.
- Decanoate (n-C10:0) + 3 H+ + Malonyl CoA + 2 NADPH -> CO2 + CoA + Dodecanoate (n-C12:0) + H2O + 2 NADP+ in the cytosol. Fatty acid synthase  n C120 (EC 2.3.1.85), encoded by k141_473036_flag_1_multi_4_9991_len_18522_17.
- Dodecanoate (n-C12:0) + 3 H+ + Malonyl CoA + 2 NADPH -> CO2 + CoA + H2O + 2 NADP+ + Tetradecanoate (n-C14:0) in the cytosol. Fatty acid synthase  n C140 (EC 2.3.1.85), encoded by k141_473036_flag_1_multi_4_9991_len_18522_17.
- 3 H+ + Malonyl CoA + 2 NADPH + Tetradecanoate (n-C14:0) -> CO2 + CoA + H2O + Hexadecanoate (n-C16:0) + 2 NADP+ in the cytosol. Fatty acid synthase  n C160 (EC 2.3.1.85), encoded by k141_473036_flag_1_multi_4_9991_len_18522_17.
- 3 H+ + Hexadecanoate (n-C16:0) + Malonyl CoA + 2 NADPH -> CO2 + CoA + H2O + 2 NADP+ + Octadecanoate (n-C18:0) in the cytosol. Fatty acid synthase  n C180 (EC 2.3.1.85), encoded by k141_473036_flag_1_multi_4_9991_len_18522_17.
- 4 H+ + Hexadecanoate (n-C16:0) + Malonyl CoA + 3 NADPH + O2 -> CO2 + CoA + 3 H2O + 3 NADP+ + Octadecenoate (n-C18:1) in the cytosol. Fatty acid synthase  n C181, no gene assigned.
- ATP + 9 CoA + 7 FAD + 8 H2O + 8 NAD+ + Octadecenoate (n-C18:1) -> 9 Acetyl-CoA + AMP + 7 FADH2 + 8 H+ + 8 NADH + Diphosphate in the cytosol. FAO10, no gene assigned.

Subsystem: Fatty Acid Metabolism